One subsystem of model_iRV930 (hongzhonglu/AlphaGEM), a genome-scale metabolic model of an organism or community that the file does not name: 9 reactions and 8 genes.

- Sucrose + H2O → D-Glucose + D-Fructose in the CYTOPLASM. Sucrose+H2O=>D-Fructose+D-Glucose (EC 3.2.1.10, 3.2.1.26, 3.2.1.48), no gene assigned. KEGG R00801.
- UTP + D-Tagatose 6-phosphate ⇌ UDP + D-Tagatose 1,6-bisphosphate in the CYTOPLASM. UTP+D-Tagatose6-phosphate<=>UDP+D-Tagatose1,6-bisphosphate (EC 2.7.1.11), encoded by PFK2 or PFK1. KEGG R03238.
- ATP + D-Tagatose 6-phosphate ⇌ ADP + D-Tagatose 1,6-bisphosphate in the CYTOPLASM. D-Tagatose6-phosphate+ATP<=>D-Tagatose1,6-bisphosphate+ADP (EC 2.7.1.11, 2.7.1.144, 2.7.1.56), encoded by PFK2 or PFK1. KEGG R03236.
- D-Tagatose 6-phosphate + ITP ⇌ IDP + D-Tagatose 1,6-bisphosphate in the CYTOPLASM. ITP+D-Tagatose6-phosphate<=>IDP+D-Tagatose1,6-bisphosphate (EC 2.7.1.11), encoded by PFK1 or PFK2. KEGG R03239.
- D-Tagatose 6-phosphate + CTP ⇌ CDP + D-Tagatose 1,6-bisphosphate in the CYTOPLASM. CTP+D-Tagatose6-phosphate<=>CDP+D-Tagatose1,6-bisphosphate (EC 2.7.1.11), encoded by PFK1 or PFK2. KEGG R03237.
- D-Glucose 1-phosphate ⇌ alpha-D-Glucose 6-phosphate in the CYTOPLASM. D-Glucose1-phosphate<=>alpha-D-Glucose6-phosphate (EC 5.4.2.2, 5.4.2.5), encoded by PGM2. KEGG R00959.
- UTP + D-Glucose 1-phosphate ⇌ UDP-glucose + Diphosphate in the CYTOPLASM. UTP+D-Glucose1-phosphate<=>Diphosphate+UDP-glucose (EC 2.7.7.9), encoded by UGP1. KEGG R00289.
- UDP-glucose ⇌ UDP-alpha-D-galactose in the CYTOPLASM. UDP-glucose<=>UDP-alpha-D-galactose (EC 5.1.3.2), encoded by GAL10. KEGG R00291.
- alpha-D-Glucose + ATP → ADP + alpha-D-Glucose 6-phosphate in the CYTOPLASM. ATP+alpha-D-Glucose=>ADP+alpha-D-Glucose6-phosphate (EC 2.7.1.1, 2.7.1.2), encoded by GLK4 or GLK1 or HXK2. KEGG R01786.

Subsystem: Galactose metabolism